One subsystem of Oscillatoria-nigro-viridis (paromita98/RECONSTRUCTION-OF-GENOME-SCALE-METABOLIC-MODEL), a genome-scale metabolic model of an organism or community that the file does not name: 11 reactions.

1. 2-Chloro-2,5-dihydro-5-oxofuran-2-acetate lyase (decyclizing), EC 5.5.1.7
   2-Chloro-5-oxo-2,5-dihydrofuran-2-acetate ⇌ H+ + 3-Chloro-cis,cis-muconate  (cytosol)

2. rxn06910, EC 5.5.1.7
   3-Chloro-cis,cis-muconate ⇌ 4-Carboxymethylenebut-2-en-4-olide + Cl-  (cytosol)

3. rxn03693, EC 5.5.1.7
   Cl- + trans-2-Chlorodienelactone ⇌ 2,5-Dichloro-cis,cis-muconate  (cytosol)

4. 2-chloro-2,5-dihydro-5-oxofuran-2-acetate lyase, EC 5.5.1.7
   2,3,5-Trichloro-cis,cis-muconate ⇌ Cl- + 2,5-Dichloro-carboxymethylenebut-2-en-4-olide  (cytosol)

5. 2-chloro-2,5-dihydro-5-oxofuran-2-acetate lyase (decyclizing), EC 5.5.1.7
   2-Chloro-cis,cis-muconate ⇌ Cl- + trans-4-Carboxymethylenebut-2-en-4-olide  (cytosol)

6. 2,3,5-trichlorodienelactone lyase (decyclizing), EC 5.5.1.7
   Tetrachloro-cis,cis-muconate ⇌ Cl- + 2,3,5-Trichlorodienelactone  (cytosol)

7. chloromuconate cycloisomerase, EC 5.5.1.7
   3,5-Dichloro-2-methylmuconolactone ⇌ H+ + Cl- + 3-Chloro-2-methyldienelactone  (cytosol)

8. chloromuconate cycloisomerase, EC 5.5.1.7
   3,5-Dichloro-2-methylmuconate ⇌ Cl- + 2-Chloro-5-methyl-cis-dienelactone  (cytosol)

9. 4-Methylmuconolactone lyase (decyclizing), EC 5.5.1.7
   4-Methylmuconolactone ⇌ H+ + 3-Methyl-cis,cis-muconate  (cytosol)

10. 5-fluoromuconolactone lyase (decyclizing), EC 5.5.1.7
   H+ + 2-Fluoro-cis,cis-muconate → 5-Fluoromuconolactone  (cytosol)

11. chloromuconate chloromuconate, EC 5.5.1.7
   H+ + 3,5-Dichloro-2-methylmuconate ⇌ 3,5-Dichloro-2-methylmuconolactone  (cytosol)

Subsystem: 2,4-dichlorotoluene degradation